One subsystem of SRR9205693.asm1 (Gibbons-Lab/2021_microbiome_course_data), a genome-scale metabolic model of an organism or community that the file does not name: 3 reactions and 6 genes.
The model file names no subsystems; reactions are grouped by the subsystem or pathway that their identifiers have in BiGG, VMH, KEGG or MetaCyc, so a group may be only a fragment of its pathway.

1. Potassium transport out via proton antiport
   H+ [extracellular space] + Potassium [cytosol] => H+ [cytosol] + Potassium [extracellular space]
   Genes: k141_61_463

2. Nitrite transport, extracellular
   Nitrite [cytosol] <=> Nitrite [extracellular space]
   Genes: k141_63_169

3. Cation Diffusion Facilitator (Cdf) Tcdb:2.A.4.2.3
   Zinc [extracellular space] => Zinc [cytosol]
   Genes: k141_26_57 or k141_47_34 or k141_47_446 or k141_9_86

Genes: k141_61_463, k141_63_169, k141_26_57, k141_47_34, k141_47_446, k141_9_86

Subsystem: Channel-type facilitator